Terpenoid backbone biosynthesis in Polymorphum gilvum (strain LMG 25793 / CGMCC 1.9160 / SL003B-26A1)
Subsystem of Path2Models BMID000000141269, a genome-scale metabolic model of Polymorphum gilvum (strain LMG 25793 / CGMCC 1.9160 / SL003B-26A1). It holds 21 reactions and 27 genes.
The model assigns no subsystems; reactions are grouped by the KEGG pathway of their KEGG reaction, so a group may be only a fragment of its pathway. Arrows are two-way because the pipeline did not curate directions.

reaction | equation | compartment | EC | gene rule | PMID
MNXR341_i: Acetyl-CoA:acetyl-CoA C-acetyltransferase | CoA + acetoacetyl-CoA(4-) ⇌ 2 acetyl-CoA(4-) | intracellular | 2.3.1.16, 2.3.1.9 | SL003B_0202 or SL003B_1297 or SL003B_2515 or SL003B_3244 or SL003B_3535 | -
MNXR1819_i: 1-Deoxy-D-xylulose-5-phosphate pyruvate-lyase (carboxylating) | H(+) + pyruvate + D-glyceraldehyde 3-phosphate ⇌ CO(2) + 1-deoxy-D-xylulose 5-phosphate(2-) | intracellular | 2.2.1.7 | SL003B_3299 or MetaCyc_GJ0L_3344_MONOMER | -
MNXR55296_i: ATP:(R)-5-diphosphomevalonate carboxy-lyase (adding ATP; isopentenyl-diphosphate-forming) | H(+) + CO(2) + ADP + Isopentenyl diphosphate + phosphate ⇌ ATP + (R)-Mevalonate-5-diphosphate | intracellular | 4.1.1.33 | - | -
MNXR55839_i: ATP:(R)-5-phosphomevalonate phosphotransferase | (R)-Mevalonate-5-diphosphate + ADP ⇌ H(+) + ATP + (R)-5-phosphonatomevalonate(3-) | intracellular | 2.7.4.2 | - | -
MNXR3507_i: ATP:(R)-mevalonate 5-phosphotransferase | H(+) + (R)-5-phosphonatomevalonate(3-) + ADP ⇌ ATP + (R)-mevalonate | intracellular | 2.7.1.36 | - | -
MNXR14942_i: (R)-Mevalonate:NAD+ oxidoreductase (CoA-acetylating) | 2 H(+) + 2 NADH(2-) + (3S)-3-hydroxy-3-methylglutaryl-CoA(5-) ⇌ CoA + (R)-mevalonate + 2 NAD(+) | intracellular | 1.1.1.88 | SL003B_3247 | -
MNXR2981_i: (R)-Mevalonate:NADP+ oxidoreductase (CoA acylating) | 2 H(+) + (3S)-3-hydroxy-3-methylglutaryl-CoA(5-) + 2 NADPH ⇌ CoA + (R)-mevalonate + 2 NADP(+) | intracellular | 1.1.1.34 | SL003B_3247 or MetaCyc_GJ0L_3291_MONOMER | -
MNXR1818_i: 1-Deoxy-D-xylulose-5-phosphate isomeroreductase | H(+) + NADPH + 1-deoxy-D-xylulose 5-phosphate(2-) ⇌ 2-C-methyl-D-erythritol 4-phosphate(2-) + NADP(+) | intracellular | 1.1.1.267 | SL003B_2099 or MetaCyc_GJ0L_2135_MONOMER | -
MNXR3483_i: CTP: 2-C-Methyl-D-erythritol 4-phosphate cytidylyltransferase | H(+) + diphosphate(3-) + 4-CDP-2-C-methyl-D-erythritol(2-) ⇌ H(+) + 2-C-methyl-D-erythritol 4-phosphate(2-) + CTP(3-) | intracellular | 2.7.7.60 | SL003B_2310 or MetaCyc_GJ0L_2347_MONOMER | -
MNXR57608_i: dimethyallyl diphosphate:NADP+ oxidoreductase | Dimethylallyl diphosphate + H2O + NADP(+) ⇌ H(+) + NADPH + 1-hydroxy-2-methyl-2-(E)-butenyl 4-diphosphate | intracellular | 1.17.1.2 | SL003B_3381 or MetaCyc_GJ0L_3426_MONOMER | -
MNXR57061_i: (E)-4-hydroxy-3-methylbut-2-en-1-yl-diphosphate:oxidized ferredoxin oxidoreductase (hydrating) | H(+) + 2-C-methyl-D-erythritol 2,4-cyclic diphosphate(2-) + 2 reduced ferredoxin ⇌ 2 oxidized ferredoxin + H2O + 1-hydroxy-2-methyl-2-(E)-butenyl 4-diphosphate | intracellular | 1.17.7.1 | SL003B_0332 or MetaCyc_GJ0L_333_MONOMER or MetaCyc_GJ0L_334_MONOMER | -
MNXR55241_i: R08210 | Dimethylallyl diphosphate + H2O + NAD(+) ⇌ H(+) + NADH(2-) + 1-hydroxy-2-methyl-2-(E)-butenyl 4-diphosphate | intracellular | 1.17.1.2 | SL003B_3381 | -
MNXR57060_i: isopentenyl-diphosphate:NAD(P)+ oxidoreductase | H2O + NADP(+) + Isopentenyl diphosphate ⇌ H(+) + NADPH + 1-hydroxy-2-methyl-2-(E)-butenyl 4-diphosphate | intracellular | 1.17.1.2 | SL003B_3381 or MetaCyc_GJ0L_3426_MONOMER | -
MNXR55660_i: isopentenyl-diphosphate:NAD+ oxidoreductase | H2O + NAD(+) + Isopentenyl diphosphate ⇌ H(+) + NADH(2-) + 1-hydroxy-2-methyl-2-(E)-butenyl 4-diphosphate | intracellular | 1.17.1.2 | SL003B_3381 | -
MNXR1102_i: ATP:4-(Cytidine 5'-diphospho)-2-C-methyl-D-erythritol 2-phosphotransferase | H(+) + 4-CDP-2-C-methyl-D-erythritol 2-phosphate + ADP ⇌ 4-CDP-2-C-methyl-D-erythritol(2-) + ATP | intracellular | 2.7.1.148 | SL003B_1610 or MetaCyc_GJ0L_1631_MONOMER | -
MNXR3474_i: 2-Phospho-4-(cytidine 5'-diphospho)-2-C-methyl-D-erythritol CMP-lyase (cyclizing) | 4-CDP-2-C-methyl-D-erythritol 2-phosphate ⇌ 2-C-methyl-D-erythritol 2,4-cyclic diphosphate(2-) + CMP | intracellular | 4.6.1.12 | SL003B_2310 or MetaCyc_GJ0L_2347_MONOMER | -
MNXR55657_i: Isopentenyl-diphosphate delta3-delta2-isomerase | Dimethylallyl diphosphate ⇌ Isopentenyl diphosphate | intracellular | 5.3.3.2 | SL003B_2022 or MetaCyc_GJ0L_2053_MONOMER | -
MNXR55238_i: GPPSYN-RXN | Dimethylallyl diphosphate + Isopentenyl diphosphate ⇌ Geranyl diphosphate + diphosphate(3-) | intracellular | 2.5.1.1, 2.5.1.10, 2.5.1.29 | SL003B_0210 or MetaCyc_GJ0L_1630_MONOMER | -
MNXR55607_i: Geranyl-diphosphate:isopentenyl-diphosphate geranyltrans-transferase | Geranyl diphosphate + Isopentenyl diphosphate ⇌ diphosphate(3-) + Farnesyl diphosphate | intracellular | 2.5.1.1, 2.5.1.10, 2.5.1.29 | SL003B_0210 or MetaCyc_GJ0L_211_MONOMER or MetaCyc_GJ0L_1630_MONOMER | -
MNXR55990_i: (2E,6E)-farnesyl-diphosphate:isopentenyl-diphosphate cistransferase (adding 8 isopentenyl units) | Farnesyl diphosphate + 8 Isopentenyl diphosphate ⇌ 8 diphosphate(3-) + Undecaprenyl diphosphate | intracellular | 2.5.1.31 | SL003B_2097 | -
MNXR55805_i: (2E,6E)-farnesyl-diphosphate:isopentenyl-diphosphate farnesyltranstransferase (adding 5 isopentenyl units) | Farnesyl diphosphate + 5 Isopentenyl diphosphate ⇌ 5 diphosphate(3-) + all-trans-Octaprenyl diphosphate | intracellular | 2.5.1.90 | SL003B_1609 | -